One subsystem of Lactobacillus rhamnosus strain Lrh34 (Tjmoutinho/Lactobacillus), a genome-scale metabolic model of Lacticaseibacillus rhamnosus: 3 reactions and 6 genes.
The model file names no subsystems; reactions are grouped by the subsystem or pathway that their identifiers have in BiGG, VMH, KEGG or MetaCyc, so a group may be only a fragment of its pathway.

1. 2-phenylacetamide amidohydrolase, EC 3.5.1.4
   H2O + H+ + 2-Phenylacetamide <-> NH3 + PACT  (cytosol)
   Genes: 47715_._151_._peg_._1959

2. acetaldehyde:NAD+ oxidoreductase (CoA-acetylating), EC 1.2.1.10
   NAD + CoA + Acetaldehyde <-> NADH + Acetyl-CoA + H+  (cytosol)
   Genes: 47715_._151_._peg_._720

3. L-Phenylalanine:2-oxoglutarate aminotransferase, EC 2.6.1.1, 2.6.1.5, 2.6.1.57
   2-Oxoglutarate + L-Phenylalanine <-> L-Glutamate + Phenylpyruvate  (cytosol)
   Genes: (47715_._151_._peg_._2478 or 47715_._151_._peg_._2681) or (47715_._151_._peg_._2871 or 47715_._151_._peg_._2881)

Subsystem: Phenylalanine metabolism